One subsystem of YH_bin_32_pep (JianfengLiu1/Biohydrogen_GEMs_iMeta), a genome-scale metabolic model of an organism or community that the file does not name: 10 reactions and 10 genes.
The model file names no subsystems; reactions are grouped by the subsystem or pathway that their identifiers have in BiGG, VMH, KEGG or MetaCyc, so a group may be only a fragment of its pathway.

reaction | equation | compartment | EC | gene rule | PMID
Acetyl CoA C acyltransferase  decanoyl CoA | Acetyl-CoA + Decanoyl CoA <=> 3-Oxododecanoyl-CoA + CoA | cytosol | 2.3.1.16 | YH_bin_32_GM001358 | -
Acetyl CoA C acyltransferase  dodecanoyl CoA | Acetyl-CoA + Dodecanoyl CoA n C120CoA <=> 3-Oxotetradecanoyl-CoA + CoA | cytosol | - | YH_bin_32_GM001358 | -
Acyl CoA dehydrogenase  2 methylbutnoyl CoA | 2 2-Methylbutanoyl-CoA + O2 => 2 Trans-2-Methylbut-2-enoyl-CoA + 2 H2O | cytosol | 1.3.99.2 | YH_bin_32_GM001036 | -
Acyl CoA dehydrogenase  decanoyl CoA | Decanoyl CoA + NAD+ <=> Trans-Dec-2-enoyl-CoA + H+ + NADH | cytosol | 1.3.99.3 | YH_bin_32_GM001393 | -
Acyl CoA dehydrogenase  dodecanoyl CoA | Dodecanoyl CoA n C120CoA + NAD+ <=> H+ + NADH + Trans Dodec 2 enoyl CoA | cytosol | - | YH_bin_32_GM001393 | -
3 hydroxyacyl CoA dehydratase  3 hydroxydodecanoyl CoA | (S)-3-Hydroxydodecanoyl-CoA <=> H2O + Trans Dodec 2 enoyl CoA | cytosol | 4.2.1.17, 4.2.1.74 | YH_bin_32_GM002112 | -
Acyl-CoA dehydrogenase (hexadecanoyl-CoA) | NAD+ + Palmitoyl-CoA (n-C16:0CoA) <=> H+ + Trans-Hexadec-2-enoyl-CoA + NADH | cytosol | - | YH_bin_32_GM001393 | -
3 hydroxyacyl CoA dehydrogenase  acetoacetyl CoA | Acetoacetyl-CoA + H+ + NADH <=> S 3 Hydroxybutyryl CoA + NAD+ | cytosol | 1.1.1.35 | YH_bin_32_GM001395 | -
3 hydroxyacyl CoA dehydratase  3 hydroxybutanoyl CoA | S 3 Hydroxybutyryl CoA <=> Crotonoyl-CoA + H2O | cytosol | 4.2.1.150, 4.2.1.17, 4.2.1.55 | YH_bin_32_GM002112 | -
B-ketoacyl synthetase (n-C14:0) | Acetyl-CoA + 17 H+ + 6 Malonyl CoA + 12 NADPH => 6 CO2 + 7 CoA + 5 H2O + 12 NADP+ + Tetradecanoate (n-C14:0) | cytosol | 2.3.1.41 | (YH_bin_32_GM001297 and YH_bin_32_GM001298 and YH_bin_32_GM001300 and YH_bin_32_GM001301) or (YH_bin_32_GM001298 and YH_bin_32_GM001300 and YH_bin_32_GM001301 and YH_bin_32_GM001303) | -

Subsystem: Lipids